One subsystem of Mageeibacillus_0 (cgj-tang/MAMBO_MCMC_run), a genome-scale metabolic model of an organism or community that the file does not name: 7 reactions and 5 genes.
The model file names no subsystems; reactions are grouped by the subsystem or pathway that their identifiers have in BiGG, VMH, KEGG or MetaCyc, so a group may be only a fragment of its pathway.

1. phosphopantothenate-cysteine ligase, EC 6.3.2.5
   CTP + L-Cysteine + 4-phosphopantothenate ⇌ PPi + CMP + (R)-4'-Phosphopantothenoyl-L-cysteine  (cytosol_0)
   Genes: kb|g.3028.peg.1427

2. N-[(R)-4'-Phosphopantothenoyl]-L-cysteine carboxy-lyase, EC 4.1.1.36
   H+ + (R)-4'-Phosphopantothenoyl-L-cysteine → CO2 + Phosphopantetheine  (cytosol_0)
   Genes: (kb|g.3028.peg.1427) and (kb|g.3028.peg.1427)

3. ATP:pantetheine-4'-phosphate adenylyltransferase, EC 2.7.7.3
   ATP + Phosphopantetheine ⇌ PPi + Dephospho-CoA  (cytosol_0)
   Genes: kb|g.3028.peg.45

4. ATP:dephospho-CoA 3'-phosphotransferase, EC 2.7.1.24
   ATP + Dephospho-CoA → ADP + CoA  (cytosol_0)
   Genes: kb|g.3028.peg.1462

5. CoA:apo-[acyl-carrier-protein] pantetheinephosphotransferase, EC 2.7.8.-, 2.7.8.7
   CoA + apo-ACP ⇌ Adenosine 3-5-bisphosphate + ACP  (cytosol_0)
   Genes: kb|g.3028.peg.1089

6. 4 Phosphopantothenate L cysteine ligase, EC 6.3.2.5, 6.3.2.51
   ATP + L-Cysteine + 4-phosphopantothenate → PPi + AMP + (R)-4'-Phosphopantothenoyl-L-cysteine  (cytosol_0)
   Genes: kb|g.3028.peg.1427

7. Pantoate NADP 2 oxidoreductase, EC 1.1.1.169
   NADP + Pantoate ⇌ NADPH + H+ + 2-Dehydropantoate  (cytosol_0)
   Genes: kb|g.3028.peg.51

Genes: kb|g.3028.peg.1462, kb|g.3028.peg.1427, kb|g.3028.peg.1089, kb|g.3028.peg.45, kb|g.3028.peg.51

Subsystem: Pantothenate and CoA biosynthesis